76857.9 (emmamglass/Bacterial_Pathogens_GENRE_Database): Vitamin B6 metabolism
Organism: Fusobacterium polymorphum
4 reactions and 2 genes.
The model file names no subsystems; reactions are grouped by the subsystem or pathway that their identifiers have in BiGG, VMH, KEGG or MetaCyc, so a group may be only a fragment of its pathway.
The model names genes by KEGG entries, such as fhw:RN87_06590. These are probably homologs, not this organism's own genes.

1. O-Phospho-4-hydroxy-L-threonine phospho-lyase (adding water), EC 4.2.3.1
   4-(Phosphonooxy)-threonine + H2O → 4-Hydroxy-L-threonine + Phosphate  (cytosol)
   Genes: fhw:RN87_06590

2. Pyridoxine:NADP+ 4-oxidoreductase, EC 1.1.1.65
   Pyridoxol + NADP ⇌ Pyridoxal + NADPH + H+  (cytosol)

3. ATP:pyridoxal 5'-phosphotransferase, EC 2.7.1.35
   ATP + Pyridoxal ⇌ ADP + Pyridoxal phosphate + H+  (cytosol)

4. R07456
   Pyridoxal phosphate + L-Glutamate → L-Glutamine + Glyceraldehyde3-phosphate + D-Ribulose5-phosphate  (cytosol)
   Genes: fnu:FN1463